One subsystem of Ochrobactrum_A_rhizosphaerae_MAG_02_testmultiplegenomes (TheMEMOLab/SalmonMicrobialGenomeAtlas_SMGA), a genome-scale metabolic model of an organism or community that the file does not name: 18 reactions and 6 genes.

reaction | equation | compartment | EC | gene rule | PMID
Hydrolysis of L-alanyl-L-aspartate | L-alanyl-L-aspartate + H2O ⇌ L-alanine + L-aspartate | cytosol | - | (Ochrobactrum_A_rhizosphaerae_MAG_02__testmultiplegenomes.RAST.CDS.713 or Ochrobactrum_A_rhizosphaerae_MAG_02__testmultiplegenomes.RAST.CDS.2989) or Ochrobactrum_A_rhizosphaerae_MAG_02__testmultiplegenomes.RAST.CDS.1394 or (Ochrobactrum_A_rhizosphaerae_MAG_02__testmultiplegenomes.RAST.CDS.1818 or Ochrobactrum_A_rhizosphaerae_MAG_02__testmultiplegenomes.RAST.CDS.1536) or Ochrobactrum_A_rhizosphaerae_MAG_02__testmultiplegenomes.RAST.CDS.2479 | -
Hydrolysis of L-alanyl-L-glutamine | L-alanyl-L-glutamine + H2O ⇌ L-alanine + L-glutamine | cytosol | - | (Ochrobactrum_A_rhizosphaerae_MAG_02__testmultiplegenomes.RAST.CDS.713 or Ochrobactrum_A_rhizosphaerae_MAG_02__testmultiplegenomes.RAST.CDS.2989) or Ochrobactrum_A_rhizosphaerae_MAG_02__testmultiplegenomes.RAST.CDS.1394 or (Ochrobactrum_A_rhizosphaerae_MAG_02__testmultiplegenomes.RAST.CDS.1536 or Ochrobactrum_A_rhizosphaerae_MAG_02__testmultiplegenomes.RAST.CDS.1818) or Ochrobactrum_A_rhizosphaerae_MAG_02__testmultiplegenomes.RAST.CDS.2479 | -
Hydrolysis of L-alanyl-L-glutamate | L-alanyl-L-glutamate + H2O ⇌ L-alanine + L-glutamate | cytosol | - | (Ochrobactrum_A_rhizosphaerae_MAG_02__testmultiplegenomes.RAST.CDS.2989 or Ochrobactrum_A_rhizosphaerae_MAG_02__testmultiplegenomes.RAST.CDS.713) or Ochrobactrum_A_rhizosphaerae_MAG_02__testmultiplegenomes.RAST.CDS.1394 or (Ochrobactrum_A_rhizosphaerae_MAG_02__testmultiplegenomes.RAST.CDS.1536 or Ochrobactrum_A_rhizosphaerae_MAG_02__testmultiplegenomes.RAST.CDS.1818) or Ochrobactrum_A_rhizosphaerae_MAG_02__testmultiplegenomes.RAST.CDS.2479 | -
Hydrolysis of L-alanylglycine | L-alanylglycine + H2O ⇌ L-alanine + Glycine | cytosol | - | (Ochrobactrum_A_rhizosphaerae_MAG_02__testmultiplegenomes.RAST.CDS.713 or Ochrobactrum_A_rhizosphaerae_MAG_02__testmultiplegenomes.RAST.CDS.2989) or Ochrobactrum_A_rhizosphaerae_MAG_02__testmultiplegenomes.RAST.CDS.1394 or (Ochrobactrum_A_rhizosphaerae_MAG_02__testmultiplegenomes.RAST.CDS.1536 or Ochrobactrum_A_rhizosphaerae_MAG_02__testmultiplegenomes.RAST.CDS.1818) or Ochrobactrum_A_rhizosphaerae_MAG_02__testmultiplegenomes.RAST.CDS.2479 | -
Hydrolysis of L-alanyl-L-histidine | L-alanyl-L-histidine + H2O ⇌ L-alanine + L-histidine | cytosol | - | (Ochrobactrum_A_rhizosphaerae_MAG_02__testmultiplegenomes.RAST.CDS.2989 or Ochrobactrum_A_rhizosphaerae_MAG_02__testmultiplegenomes.RAST.CDS.713) or Ochrobactrum_A_rhizosphaerae_MAG_02__testmultiplegenomes.RAST.CDS.1394 or (Ochrobactrum_A_rhizosphaerae_MAG_02__testmultiplegenomes.RAST.CDS.1818 or Ochrobactrum_A_rhizosphaerae_MAG_02__testmultiplegenomes.RAST.CDS.1536) or Ochrobactrum_A_rhizosphaerae_MAG_02__testmultiplegenomes.RAST.CDS.2479 | -
Hydrolysis of L-alanyl-L-leucine | L-alanyl-L-leucine + H2O ⇌ L-alanine + L-leucine | cytosol | - | (Ochrobactrum_A_rhizosphaerae_MAG_02__testmultiplegenomes.RAST.CDS.2989 or Ochrobactrum_A_rhizosphaerae_MAG_02__testmultiplegenomes.RAST.CDS.713) or Ochrobactrum_A_rhizosphaerae_MAG_02__testmultiplegenomes.RAST.CDS.1394 or (Ochrobactrum_A_rhizosphaerae_MAG_02__testmultiplegenomes.RAST.CDS.1818 or Ochrobactrum_A_rhizosphaerae_MAG_02__testmultiplegenomes.RAST.CDS.1536) or Ochrobactrum_A_rhizosphaerae_MAG_02__testmultiplegenomes.RAST.CDS.2479 | -
Hydrolysis of L-alanyl-L-threonine | L-alanyl-L-threonine + H2O ⇌ L-alanine + L-threonine | cytosol | - | (Ochrobactrum_A_rhizosphaerae_MAG_02__testmultiplegenomes.RAST.CDS.2989 or Ochrobactrum_A_rhizosphaerae_MAG_02__testmultiplegenomes.RAST.CDS.713) or Ochrobactrum_A_rhizosphaerae_MAG_02__testmultiplegenomes.RAST.CDS.1394 or (Ochrobactrum_A_rhizosphaerae_MAG_02__testmultiplegenomes.RAST.CDS.1818 or Ochrobactrum_A_rhizosphaerae_MAG_02__testmultiplegenomes.RAST.CDS.1536) or Ochrobactrum_A_rhizosphaerae_MAG_02__testmultiplegenomes.RAST.CDS.2479 | -
Hydrolysis of L-methionyl-L-alanine | H2O + L-methionyl-L-alanine ⇌ L-alanine + L-methionine | cytosol | - | (Ochrobactrum_A_rhizosphaerae_MAG_02__testmultiplegenomes.RAST.CDS.713 or Ochrobactrum_A_rhizosphaerae_MAG_02__testmultiplegenomes.RAST.CDS.2989) or Ochrobactrum_A_rhizosphaerae_MAG_02__testmultiplegenomes.RAST.CDS.1394 or (Ochrobactrum_A_rhizosphaerae_MAG_02__testmultiplegenomes.RAST.CDS.1818 or Ochrobactrum_A_rhizosphaerae_MAG_02__testmultiplegenomes.RAST.CDS.1536) or Ochrobactrum_A_rhizosphaerae_MAG_02__testmultiplegenomes.RAST.CDS.2479 | -
Hydrolysis of Glycyl-L-methionine | Glycyl-L-methionine + H2O ⇌ Glycine + L-methionine | cytosol | - | (Ochrobactrum_A_rhizosphaerae_MAG_02__testmultiplegenomes.RAST.CDS.713 or Ochrobactrum_A_rhizosphaerae_MAG_02__testmultiplegenomes.RAST.CDS.2989) or Ochrobactrum_A_rhizosphaerae_MAG_02__testmultiplegenomes.RAST.CDS.1394 or (Ochrobactrum_A_rhizosphaerae_MAG_02__testmultiplegenomes.RAST.CDS.1536 or Ochrobactrum_A_rhizosphaerae_MAG_02__testmultiplegenomes.RAST.CDS.1818) or Ochrobactrum_A_rhizosphaerae_MAG_02__testmultiplegenomes.RAST.CDS.2479 | -
Hydrolysis of Glycyl-L-asparagine | Glycyl-L-asparagine + H2O ⇌ L-asparagine + Glycine | cytosol | - | (Ochrobactrum_A_rhizosphaerae_MAG_02__testmultiplegenomes.RAST.CDS.2989 or Ochrobactrum_A_rhizosphaerae_MAG_02__testmultiplegenomes.RAST.CDS.713) or Ochrobactrum_A_rhizosphaerae_MAG_02__testmultiplegenomes.RAST.CDS.1394 or (Ochrobactrum_A_rhizosphaerae_MAG_02__testmultiplegenomes.RAST.CDS.1536 or Ochrobactrum_A_rhizosphaerae_MAG_02__testmultiplegenomes.RAST.CDS.1818) or Ochrobactrum_A_rhizosphaerae_MAG_02__testmultiplegenomes.RAST.CDS.2479 | -
Hydrolysis of Glycyl-L-aspartate | Glycyl-L-aspartate + H2O ⇌ L-aspartate + Glycine | cytosol | - | (Ochrobactrum_A_rhizosphaerae_MAG_02__testmultiplegenomes.RAST.CDS.713 or Ochrobactrum_A_rhizosphaerae_MAG_02__testmultiplegenomes.RAST.CDS.2989) or Ochrobactrum_A_rhizosphaerae_MAG_02__testmultiplegenomes.RAST.CDS.1394 or (Ochrobactrum_A_rhizosphaerae_MAG_02__testmultiplegenomes.RAST.CDS.1536 or Ochrobactrum_A_rhizosphaerae_MAG_02__testmultiplegenomes.RAST.CDS.1818) or Ochrobactrum_A_rhizosphaerae_MAG_02__testmultiplegenomes.RAST.CDS.2479 | -
Hydrolysis of Glycyl-L-glutamine | Glycyl-L-glutamine + H2O ⇌ L-glutamine + Glycine | cytosol | - | (Ochrobactrum_A_rhizosphaerae_MAG_02__testmultiplegenomes.RAST.CDS.713 or Ochrobactrum_A_rhizosphaerae_MAG_02__testmultiplegenomes.RAST.CDS.2989) or Ochrobactrum_A_rhizosphaerae_MAG_02__testmultiplegenomes.RAST.CDS.1394 or (Ochrobactrum_A_rhizosphaerae_MAG_02__testmultiplegenomes.RAST.CDS.1818 or Ochrobactrum_A_rhizosphaerae_MAG_02__testmultiplegenomes.RAST.CDS.1536) or Ochrobactrum_A_rhizosphaerae_MAG_02__testmultiplegenomes.RAST.CDS.2479 | -
Hydrolysis of Glycyl-L-glutamate | Glycyl-L-glutamate + H2O ⇌ L-glutamate + Glycine | cytosol | - | (Ochrobactrum_A_rhizosphaerae_MAG_02__testmultiplegenomes.RAST.CDS.2989 or Ochrobactrum_A_rhizosphaerae_MAG_02__testmultiplegenomes.RAST.CDS.713) or Ochrobactrum_A_rhizosphaerae_MAG_02__testmultiplegenomes.RAST.CDS.1394 or (Ochrobactrum_A_rhizosphaerae_MAG_02__testmultiplegenomes.RAST.CDS.1536 or Ochrobactrum_A_rhizosphaerae_MAG_02__testmultiplegenomes.RAST.CDS.1818) or Ochrobactrum_A_rhizosphaerae_MAG_02__testmultiplegenomes.RAST.CDS.2479 | -
Hydrolysis of Glycylleucine | Glycylleucine + H2O ⇌ Glycine + L-leucine | cytosol | 3.4.11.2 | (Ochrobactrum_A_rhizosphaerae_MAG_02__testmultiplegenomes.RAST.CDS.2989 or Ochrobactrum_A_rhizosphaerae_MAG_02__testmultiplegenomes.RAST.CDS.713) or Ochrobactrum_A_rhizosphaerae_MAG_02__testmultiplegenomes.RAST.CDS.1394 or (Ochrobactrum_A_rhizosphaerae_MAG_02__testmultiplegenomes.RAST.CDS.1818 or Ochrobactrum_A_rhizosphaerae_MAG_02__testmultiplegenomes.RAST.CDS.1536) or Ochrobactrum_A_rhizosphaerae_MAG_02__testmultiplegenomes.RAST.CDS.2479 | -
Hydrolysis of Glycylphenylalanine | Glycylphenylalanine + H2O ⇌ Glycine + L-phenylalanine | cytosol | 3.4.11.2, 3.4.13 | (Ochrobactrum_A_rhizosphaerae_MAG_02__testmultiplegenomes.RAST.CDS.713 or Ochrobactrum_A_rhizosphaerae_MAG_02__testmultiplegenomes.RAST.CDS.2989) or Ochrobactrum_A_rhizosphaerae_MAG_02__testmultiplegenomes.RAST.CDS.1394 or (Ochrobactrum_A_rhizosphaerae_MAG_02__testmultiplegenomes.RAST.CDS.1536 or Ochrobactrum_A_rhizosphaerae_MAG_02__testmultiplegenomes.RAST.CDS.1818) or Ochrobactrum_A_rhizosphaerae_MAG_02__testmultiplegenomes.RAST.CDS.2479 | -
Hydrolysis of Prolylglycine | Glycylproline + H2O ⇌ Glycine + L-proline | cytosol | 3.4.13.18 | (Ochrobactrum_A_rhizosphaerae_MAG_02__testmultiplegenomes.RAST.CDS.2989 or Ochrobactrum_A_rhizosphaerae_MAG_02__testmultiplegenomes.RAST.CDS.713) or Ochrobactrum_A_rhizosphaerae_MAG_02__testmultiplegenomes.RAST.CDS.1394 or (Ochrobactrum_A_rhizosphaerae_MAG_02__testmultiplegenomes.RAST.CDS.1536 or Ochrobactrum_A_rhizosphaerae_MAG_02__testmultiplegenomes.RAST.CDS.1818) or Ochrobactrum_A_rhizosphaerae_MAG_02__testmultiplegenomes.RAST.CDS.2479 | -
Hydrolysis of Glycyl-L-tyrosine | Glycyl-L-tyrosine + H2O ⇌ Glycine + L-tyrosine | cytosol | - | (Ochrobactrum_A_rhizosphaerae_MAG_02__testmultiplegenomes.RAST.CDS.2989 or Ochrobactrum_A_rhizosphaerae_MAG_02__testmultiplegenomes.RAST.CDS.713) or Ochrobactrum_A_rhizosphaerae_MAG_02__testmultiplegenomes.RAST.CDS.1394 or (Ochrobactrum_A_rhizosphaerae_MAG_02__testmultiplegenomes.RAST.CDS.1818 or Ochrobactrum_A_rhizosphaerae_MAG_02__testmultiplegenomes.RAST.CDS.1536) or Ochrobactrum_A_rhizosphaerae_MAG_02__testmultiplegenomes.RAST.CDS.2479 | -
Gly-Cys aminopeptidase | Gly-Cys + H2O → L-cysteine + Glycine | cytosol | - | (Ochrobactrum_A_rhizosphaerae_MAG_02__testmultiplegenomes.RAST.CDS.2989 or Ochrobactrum_A_rhizosphaerae_MAG_02__testmultiplegenomes.RAST.CDS.713) or Ochrobactrum_A_rhizosphaerae_MAG_02__testmultiplegenomes.RAST.CDS.1394 or (Ochrobactrum_A_rhizosphaerae_MAG_02__testmultiplegenomes.RAST.CDS.1536 or Ochrobactrum_A_rhizosphaerae_MAG_02__testmultiplegenomes.RAST.CDS.1818) or Ochrobactrum_A_rhizosphaerae_MAG_02__testmultiplegenomes.RAST.CDS.2479 | -

Genes: Ochrobactrum_A_rhizosphaerae_MAG_02__testmultiplegenomes.RAST.CDS.713, Ochrobactrum_A_rhizosphaerae_MAG_02__testmultiplegenomes.RAST.CDS.2989, Ochrobactrum_A_rhizosphaerae_MAG_02__testmultiplegenomes.RAST.CDS.1394, Ochrobactrum_A_rhizosphaerae_MAG_02__testmultiplegenomes.RAST.CDS.1818, Ochrobactrum_A_rhizosphaerae_MAG_02__testmultiplegenomes.RAST.CDS.1536, Ochrobactrum_A_rhizosphaerae_MAG_02__testmultiplegenomes.RAST.CDS.2479

Subsystem: Peptide metabolism